Nucleotide Metabolism in an organism or community that the file does not name
Subsystem of M_barkeri_model_iMG746_trimmed_nocaps (PhysiCelldFBA/pcdfba-release-runs), a genome-scale metabolic model of an organism or community that the file does not name. It holds 79 reactions and 48 genes.

1. adenylate kinase (ADK1), EC 2.7.4.3
   AMP + ATP <=> 2 ADP  (cytoplasm)
   Genes: Mbar_A0086

2. adenylate kinase Inorganic triphosphate (ADK2), EC 2.7.4.3
   AMP + Inorganic-triphosphate <=> ADP + Diphosphate  (cytoplasm)
   Genes: Mbar_A0086

3. adentylate kinase GTP (ADK3), EC 2.7.4.10, 2.7.4.4
   AMP + GTP <=> ADP + GDP  (cytoplasm)
   Genes: Mbar_A0086

4. phosphoribosylaminoimidazole carboxylase mutase rxn (AIRC3), EC 5.4.99.18
   5-amino-1-5-phospho-D-ribosyl-imidazole-4-carboxylate <=> 5-phosphoribosyl-5-carboxyaminoimidazole  (cytoplasm)
   Genes: Mbar_A3125 or Mbar_A0762 or Mbar_A3291

5. cytidylate kinase CMP (CYTK1), EC 2.7.4.14, 2.7.4.25
   ATP + CMP <=> ADP + CDP  (cytoplasm)
   Genes: Mbar_A0083

6. nucleoside diphosphate kinase ATPCDP (NDPK3), EC 2.7.4.6
   ATP + CDP <=> ADP + CTP  (cytoplasm)
   Genes: Mbar_A3385

7. CTP synthase NH3 (CTPS1), EC 6.3.4.2
   ATP + Ammonium + UTP <=> ADP + CTP + 2 H + Phosphate  (cytoplasm)
   Genes: Mbar_A3518

8. nucleoside triphosphatase CTP (NTP5), EC 3.6.1.15, 3.6.1.5
   CTP + H2O => CDP + H + Phosphate  (cytoplasm)
   Genes: Mbar_A0278

9. ribonucleoside diphosphate reductase CDP (RNDR3), EC 1.17.4.1
   CDP + Reduced-thioredoxin => dCDP + H2O + Oxidized-thioredoxin  (cytoplasm)
   Genes: Mbar_A3615

10. cytidylate kinase dCMP (CYTK2), EC 2.7.4.13, 2.7.4.14, 2.7.4.25
   ATP + dCMP <=> ADP + dCDP  (cytoplasm)
   Genes: Mbar_A0083

11. nucleoside diphosphate kinase ATPdCDP (NDPK7), EC 2.7.4.6
   ATP + dCDP <=> ADP + dCTP  (cytoplasm)
   Genes: Mbar_A3385

12. dCTP deaminase (DCTPD), EC 3.5.4.13
   dCTP + H2O + H => dUTP + Ammonium  (cytoplasm)
   Genes: (Mbar_A0489 or Mbar_A1048) and Mbar_A0752

13. nucleoside diphosphate kinase ATPdUDP (NDPK6), EC 2.7.4.6
   ATP + dUDP <=> ADP + dUTP  (cytoplasm)
   Genes: Mbar_A3385

14. nucleoside triphosphatase dUTP (NTP8), EC 3.6.1.15, 3.6.1.39
   dUTP + H2O => dUDP + H + Phosphate  (cytoplasm)
   Genes: Mbar_A0278

15. uridylate kinase dUMP (URIDK2r), EC 2.7.4.13, 2.7.4.4, 2.7.4.9
   ATP + dUMP <=> ADP + dUDP  (cytoplasm)
   Genes: Mbar_A0788 or Mbar_A0083

16. dUTP nucleotidohydrolase (DUTPDP), EC 3.6.1.-, 3.6.1.23, 3.6.1.9
   dUTP + H2O => dUMP + H + Diphosphate  (cytoplasm)
   Genes: (Mbar_A0489 or Mbar_A1048) and Mbar_A0752

17. dCMP deaminase (DCMPDA), EC 3.5.4.12
   dCMP + H2O + H <=> dUMP + Ammonium  (cytoplasm)
   Genes: Mbar_A0853

18. thymidylate synthase (TMDS), EC 2.1.1.45
   dUMP + 5-10-Methylenetetrahydrofolate => 7-8-Dihydrofolate + dTMP  (cytoplasm)
   Genes: Mbar_A0890 or Mbar_A2087

19. dTMP kinase (DTMPK), EC 2.7.4.12, 2.7.4.13, 2.7.4.9
   ATP + dTMP <=> ADP + dTDP  (cytoplasm)
   Genes: Mbar_A1098

20. nucleoside diphosphate kinase ATPdTDP (NDPK4), EC 2.7.4.6
   ATP + dTDP <=> ADP + dTTP  (cytoplasm)
   Genes: Mbar_A3385

21. nucleoside triphosphatase dTTP (NTP9), EC 3.6.1.39, 3.6.1.5
   dTTP + H2O => dTDP + H + Phosphate  (cytoplasm)
   Genes: Mbar_A0278

22. Thymidylate 5'-phosphohydrolase (NTD5), EC 3.1.3.35, 3.1.3.5, 3.1.3.89
   dTMP + H2O => Phosphate + Thymidine  (cytoplasm)
   Genes: Mbar_A1192

23. thymidine kinase ATPthymidine (TMDK1), EC 2.7.1.145, 2.7.1.21
   ATP + Thymidine => ADP + dTMP + H  (cytoplasm)
   Genes: Mbar_A1098

24. nucleoside triphosphatase dCTP (NTP6), EC 3.6.1.15
   dCTP + H2O => dCDP + H + Phosphate  (cytoplasm)
   Genes: Mbar_A0278

25. cytidylate kinase (dCMP) (CYTK5)
   CTP + dCMP <=> CDP + dCDP  (cytoplasm)
   Genes: Mbar_A0083

26. thioredoxin reductase NADPH (TRDR), EC 1.6.4.5, 1.8.1.9
   H + Nicotinamide-adenine-dinucleotide-phosphate--reduced + Oxidized-thioredoxin => Nicotinamide-adenine-dinucleotide-phosphate + Reduced-thioredoxin  (cytoplasm)
   Genes: Mbar_A0633 or Mbar_A2310 or Mbar_A2898

27. ribonucleoside diphosphate reductase ADP (RNDR1), EC 1.17.4.1
   ADP + Reduced-thioredoxin => dADP + H2O + Oxidized-thioredoxin  (cytoplasm)
   Genes: Mbar_A3615

28. adenylate kinase d form (ADKd)
   dAMP + dATP <=> 2 dADP  (cytoplasm)
   Genes: Mbar_A0086

29. deoxyadenylate kinase (DADK), EC 2.7.4.11, 2.7.4.13, 2.7.4.3
   ATP + dAMP <=> ADP + dADP  (cytoplasm)
   Genes: Mbar_A0086

30. nucleoside diphosphate kinase ATPdADP (NDPK8), EC 2.7.4.6
   ATP + dADP <=> ADP + dATP  (cytoplasm)
   Genes: Mbar_A3385

31. nucleoside triphosphatase dATP (NTP2)
   dATP + H2O => dADP + H + Phosphate  (cytoplasm)
   Genes: Mbar_A0278

32. ribonucleoside diphosphate reductase GDP (RNDR2), EC 1.17.4.1
   GDP + Reduced-thioredoxin => dGDP + H2O + Oxidized-thioredoxin  (cytoplasm)
   Genes: Mbar_A3615

33. nucleoside diphosphate kinase ATPdGDP (NDPK5), EC 2.7.4.6
   ATP + dGDP <=> ADP + dGTP  (cytoplasm)
   Genes: Mbar_A3385

34. nucleoside triphosphatase dGTP (NTP4), EC 3.6.1, 3.6.1.15
   dGTP + H2O => dGDP + H + Phosphate  (cytoplasm)
   Genes: Mbar_A0278

35. ribonucleoside diphosphate reductase UDP (RNDR4), EC 1.17.4.1
   Reduced-thioredoxin + UDP => dUDP + H2O + Oxidized-thioredoxin  (cytoplasm)
   Genes: Mbar_A3615

36. ribonucleoside triphosphate reductase ATP (RNTR1), EC 1.17.4.2
   ATP + Reduced-thioredoxin => dATP + H2O + Oxidized-thioredoxin  (cytoplasm)
   Genes: Mbar_A1037

37. ribonucleoside triphosphate reductase GTP (RNTR2), EC 1.17.4.2
   GTP + Reduced-thioredoxin => dGTP + H2O + Oxidized-thioredoxin  (cytoplasm)
   Genes: Mbar_A1037

38. ribonucleoside triphosphate reductase CTP (RNTR3), EC 1.17.4.2
   CTP + Reduced-thioredoxin => dCTP + H2O + Oxidized-thioredoxin  (cytoplasm)
   Genes: Mbar_A1037

39. ribonucleoside triphosphate reductase UTP (RNTR4), EC 1.17.4.2
   Reduced-thioredoxin + UTP => dUTP + H2O + Oxidized-thioredoxin  (cytoplasm)
   Genes: Mbar_A1037

40. dihydroorotic acid dehydrogenase f420 (DHORD7)
   S-Dihydroorotate + coenzyme-ferredoxin-420-2-oxidized + H <=> coenzyme-ferredoxin-420-2-reduced + Orotate  (cytoplasm)
   Genes: Mbar_A1466 and Mbar_A1467

41. orotate phosphoribosyltransferase (ORPT), EC 2.4.2.10
   Orotidine-5-phosphate + Diphosphate <=> Orotate + 5-Phospho-alpha-D-ribose-1-diphosphate  (cytoplasm)
   Genes: Mbar_A0547 or Mbar_A3471 or Mbar_A3515

42. dihydroorotase (DHORTS), EC 3.5.2.3
   S-Dihydroorotate + H2O <=> N-Carbamoyl-L-aspartate + H  (cytoplasm)
   Genes: Mbar_A1783

43. nucleoside diphosphate kinase ATPGDP (NDPK1), EC 2.7.4.6
   ATP + GDP <=> ADP + GTP  (cytoplasm)
   Genes: Mbar_A3385

44. nucleoside diphosphate kinase ATPUDP (NDPK2), EC 2.7.4.6
   ATP + UDP <=> ADP + UTP  (cytoplasm)
   Genes: Mbar_A3385

45. CTP synthase glutamine (CTPS2), EC 6.3.4.2
   ATP + L-Glutamine + H2O + UTP => ADP + CTP + L-Glutamate + 2 H + Phosphate  (cytoplasm)
   Genes: Mbar_A3518

46. nucleoside triphosphatase UTP (NTP7), EC 3.1.3.2, 3.6.1.15, 3.6.1.39
   H2O + UTP => H + Phosphate + UDP  (cytoplasm)
   Genes: Mbar_A0278

47. nucleoside triphosphatase ATP (NTP1), EC 3.6.1.15, 3.6.1.3, 3.6.1.5
   ATP + H2O => ADP + H + Phosphate  (cytoplasm)
   Genes: Mbar_A0278

48. nucleoside triphosphatase GTP (NTP3), EC 3.6.1.15, 3.6.1.5, 3.6.5.1
   GTP + H2O => GDP + H + Phosphate  (cytoplasm)
   Genes: Mbar_A0278

49. orotidine 5 phosphate decarboxylase (OMPDC), EC 4.1.1.23
   H + Orotidine-5-phosphate => CO2 + UMP  (cytoplasm)
   Genes: Mbar_A0060

50. UMP kinase (UMPK), EC 2.7.4.14, 2.7.4.22, 2.7.4.4
   ATP + UMP <=> ADP + UDP  (cytoplasm)
   Genes: Mbar_A0788 or Mbar_A0083

51. phosphoribosylglycinamide synthase (PRAGSr), EC 6.3.4.13
   ATP + Glycine + 5-Phospho-beta-D-ribosylamine <=> ADP + N1-5-Phospho-D-ribosyl-glycinamide + H + Phosphate  (cytoplasm)
   Genes: Mbar_A3513

52. phosphoribosylglycinamide formyltransferase (GARFT), EC 2.1.2.2
   10-Formyltetrahydrofolate + N1-5-Phospho-D-ribosyl-glycinamide <=> N2-Formyl-N1-5-phospho-D-ribosyl-glycinamide + H + 5-6-7-8-Tetrahydrofolate  (cytoplasm)
   Genes: Mbar_A1295 or Mbar_A2317

53. phosphoribosylformylglycinamidine synthase (PRFGS), EC 6.3.5.3
   ATP + N2-Formyl-N1-5-phospho-D-ribosyl-glycinamide + L-Glutamine + H2O => ADP + 2-Formamido-N1-5-phospho-D-ribosyl-acetamidine + L-Glutamate + H + Phosphate  (cytoplasm)
   Genes: Mbar_A2755 or Mbar_A2756 or Mbar_A0536

54. phosphoribosylaminoimidazole synthase (PRAIS), EC 6.3.3.1
   ATP + 2-Formamido-N1-5-phospho-D-ribosyl-acetamidine => ADP + 5-amino-1-5-phospho-D-ribosyl-imidazole + 2 H + Phosphate  (cytoplasm)
   Genes: Mbar_A0862

55. phosphoribosylaminoimidazole carboxylase (AIRC2), EC 6.3.4.18
   5-amino-1-5-phospho-D-ribosyl-imidazole + ATP + Bicarbonate => 5-phosphoribosyl-5-carboxyaminoimidazole + ADP + H + Phosphate  (cytoplasm)
   Genes: Mbar_A3125 or Mbar_A0762 or Mbar_A3291

56. phosphoribosylaminoimidazolecarboxamide formyltransferase (AICART), EC 2.1.2.3
   10-Formyltetrahydrofolate + 5-Amino-1-5-Phospho-D-ribosyl-imidazole-4-carboxamide <=> 5-Formamido-1-5-phospho-D-ribosyl-imidazole-4-carboxamide + 5-6-7-8-Tetrahydrofolate  (cytoplasm)
   Genes: Mbar_A0571

57. IMP cyclohydrolase (IMPC), EC 2.1.2.3, 3.5.4.10
   H2O + IMP <=> 5-Formamido-1-5-phospho-D-ribosyl-imidazole-4-carboxamide  (cytoplasm)
   Genes: Mbar_A0571

58. 5-formaminoimidazole-4-carboxamide-1-beta-D-ribofuranosyl (ATPFORTRX)
   5-Amino-1-5-Phospho-D-ribosyl-imidazole-4-carboxamide + ATP + Formate <=> ADP + 5-Formamido-1-5-phospho-D-ribosyl-imidazole-4-carboxamide + Phosphate  (cytoplasm)
   Genes: Mbar_A0288 or Mbar_A1334

59. phosphoribosylaminoimidazolesuccinocarboxamide synthase (PRASCS)
   5-amino-1-5-phospho-D-ribosyl-imidazole-4-carboxylate + L-Aspartate + ATP <=> S-2-5-Amino-1-5-phospho-D-ribosyl-imidazole-4-carboxamidosuccinate + ADP + H + Phosphate  (cytoplasm)
   Genes: Mbar_A0531

60. adenylosuccinate lyase (ADSL2)
   S-2-5-Amino-1-5-phospho-D-ribosyl-imidazole-4-carboxamidosuccinate => 5-Amino-1-5-Phospho-D-ribosyl-imidazole-4-carboxamide + Fumarate  (cytoplasm)
   Genes: Mbar_A0673

61. GTP cyclohydrolase IV (GTPCHIV)
   GTP + H2O => 7-8-dihydronepterin-2-3-cyclicphosphate + Formate + Diphosphate  (cytoplasm)
   Genes: Mbar_A1183

62. GTP cyclohydrolase III (GTPCHIII)
   GTP + 3 H2O => 2 H + 2 Phosphate + 2-amino-5-formylamino-6-ribosylamino-4(3H)-pyrimidinone 50-monophosphate  (cytoplasm)

63. Deamino-NAD+ nucleotidohydrolase (DNADDP), EC 3.6.1.22, 3.6.1.9
   Deamino-NAD + H2O => AMP + 2 H + Nicotinate-D-ribonucleotide  (cytoplasm)
   Genes: Mbar_A2829

64. GTP amine hydrolysis (spontaneous) (GTPHs)
   GTP + H2O + H => Ammonium + XTP  (cytoplasm)

65. Nucleoside triphosphate pyrophosphorylase (xtp) (NTPP11), EC 3.6.1.-, 3.6.1.66
   H2O + XTP => H + Diphosphate + Xanthosine-5-phosphate  (cytoplasm)
   Genes: Mbar_A0278

66. GMP synthase (GMPS), EC 6.3.5.2
   ATP + Ammonium + Xanthosine-5-phosphate => AMP + GMP + 2 H + Diphosphate  (cytoplasm)
   Genes: Mbar_A0919 and Mbar_A1178

67. guanylate kinase GMPATP (GK1), EC 2.7.4.8
   ATP + GMP <=> ADP + GDP  (cytoplasm)

68. Guanosine 5'-monophosphate phosphohydrolase (NTD9), EC 3.1.3.5
   GMP + H2O => Phosphate + Guanosine  (cytoplasm)
   Genes: Mbar_A1192

69. Guanosine phosphorylation (GSNK), EC 2.7.1.73
   ATP + Guanosine => ADP + GMP + H  (cytoplasm)
   Genes: Mbar_A2903

70. Cytidine-5'-monophosphate phosphohydrolase (NTD4), EC 3.1.3.5, 3.1.3.91
   CMP + H2O => Phosphate + Cytidine  (cytoplasm)
   Genes: Mbar_A1192

71. cytidine kinase (ATP) (CYTDK1), EC 2.7.1.213, 2.7.1.48
   ATP + Cytidine => ADP + CMP + H  (cytoplasm)
   Genes: Mbar_A2903

72. Adenosine 5'-monophosphate phosphohydrolase (NTD7), EC 3.1.3.5
   AMP + H2O => Adenosine + Phosphate  (cytoplasm)
   Genes: Mbar_A1192

73. adenosine kinase (ADNK1), EC 2.7.1.20, 2.7.1.74
   Adenosine + ATP => ADP + AMP + H  (cytoplasm)
   Genes: Mbar_A0086

74. Polyphosphate kinase (PPKr)
   ATP + Phosphate <=> ADP + Diphosphate  (cytoplasm)
   Genes: Mbar_A1195

75. adentylate kinase ITP (ADK4)
   AMP + ITP <=> ADP + IDP  (cytoplasm)
   Genes: Mbar_A0086

76. nucleoside diphosphate kinase ATPIDP (NDPK9), EC 2.7.4.6
   ATP + IDP <=> ADP + ITP  (cytoplasm)
   Genes: Mbar_A3385

77. IMP dehydrogenase (IMPD), EC 1.1.1.205
   H2O + IMP + Nicotinamide-adenine-dinucleotide => H + Nicotinamide-adenine-dinucleotide--reduced + Xanthosine-5-phosphate  (cytoplasm)
   Genes: Mbar_A0967

78. Inosine phosphorylation (INSK), EC 2.7.1.73
   ATP + Inosine => ADP + H + IMP  (cytoplasm)
   Genes: Mbar_A2903

79. Inosine 5'-monophosphate phosphohydrolase (NTD11), EC 3.1.3.5, 3.1.3.99
   H2O + IMP => Phosphate + Inosine  (cytoplasm)
   Genes: Mbar_A1192